KBase model GCF_000724625.1: Alanine, aspartate and glutamate metabolism
Organism: Fimbriimonas ginsengisoli Gsoil 348
10 reactions and 11 genes.
The model file names no subsystems; reactions are grouped by the subsystem or pathway that their identifiers have in BiGG, VMH, KEGG or MetaCyc, so a group may be only a fragment of its pathway.

- H2O + O2 + L-Aspartate -> NH3 + H2O2 + Oxaloacetate in the cytosol. L-Aspartic acid:oxygen oxidoreductase (deaminating) (EC 1.4.3.16, 1.4.3.2), encoded by OP10G_RS06205.
- 2-Oxoglutarate + L-Aspartate <-> L-Glutamate + Oxaloacetate in the cytosol. L-Aspartate:2-oxoglutarate aminotransferase (EC 2.6.1.1), encoded by OP10G_RS01190 and OP10G_RS01600 and OP10G_RS10605 and OP10G_RS02260.
- L-Glutamine + D-fructose-6-phosphate <-> L-Glutamate + D-Glucosamine phosphate in the cytosol. L-glutamine:D-fructose-6-phosphate isomerase (deaminating) (EC 2.6.1.16), encoded by OP10G_RS15635.
- 2 H2O + NAD + 1-Pyrroline-5-carboxylate <-> NADH + L-Glutamate + H+ in the cytosol. (S)-1-pyrroline-5-carboxylate:NAD+ oxidoreductase (EC 1.5.1.12), encoded by OP10G_RS05850.
- H2O + NAD + L-Glutamate <-> NADH + NH3 + 2-Oxoglutarate + H+ in the cytosol. L-Glutamate:NAD+ oxidoreductase (deaminating) (EC 1.4.1.2, 1.4.1.3, 1.4.1.4), encoded by OP10G_RS11255.
- H2O + NADP + L-Glutamate <-> NADPH + NH3 + 2-Oxoglutarate + H+ in the cytosol. L-Glutamate:NADP+ oxidoreductase (deaminating) (EC 1.4.1.3, 1.4.1.4), encoded by OP10G_RS11255.
- NADP + 2 L-Glutamate <-> NADPH + 2-Oxoglutarate + L-Glutamine + H+ in the cytosol. L-Glutamate:NADP+ oxidoreductase (transaminating) (EC 1.4.1.13), encoded by OP10G_RS14925.
- H2O + ATP + L-Aspartate + L-Glutamine -> PPi + AMP + L-Glutamate + 2 H+ + L-Asparagine in the cytosol. L-aspartate:L-glutamine amido-ligase (AMP-forming) (EC 6.3.5.4), no gene assigned.
- ATP + NH3 + L-Glutamate -> ADP + Phosphate + L-Glutamine + H+ in the cytosol. L-Glutamate:ammonia ligase (ADP-forming) (EC 6.3.1.2), encoded by OP10G_RS20545.
- L-Argininosuccinate <-> L-Arginine + Fumarate in the cytosol. 2-(Nomega-L-arginino)succinate arginine-lyase (fumarate-forming) (EC 4.3.2.1), encoded by OP10G_RS11450.